Pathway: Carbon metabolism - Rhizobium sp. N1341
KEGG pathway rhn01200
Organism: Rhizobium sp. N1341 (Prokaryotes > Bacteria > Alphaproteobacteria > Rhizobium)
Projected from a reference pathway through KEGG orthologs, so not all of it need apply to this organism.
Class: Pathway map

[Pentose phosphate pathway (Pentose phosphate cycle) (module M00004, complete in this genome)]
Step 1: beta-D-Glucose 6-phosphate => D-Glucono-1,5-lactone 6-phosphate. beta-D-Glucose 6-phosphate + NADP+ <=> D-Glucono-1,5-lactone 6-phosphate + NADPH + H+ (R02736, EC 1.1.1.363, 1.1.1.49). Catalysed by glucose-6-phosphate 1-dehydrogenase: zwf-1 (AMJ98_CH00743), zwf-2 (AMJ98_CH01224). Alternatively: beta-D-Glucose 6-phosphate + NAD+ <=> D-Glucono-1,5-lactone 6-phosphate + NADH + H+ (R10907, EC 1.1.1.363). Catalysed by glucose-6-phosphate 1-dehydrogenase: zwf-1, zwf-2.
Step 2: D-Glucono-1,5-lactone 6-phosphate => 6-Phospho-D-gluconate. D-Glucono-1,5-lactone 6-phosphate + H2O <=> 6-Phospho-D-gluconate (R02035, EC 3.1.1.31). Catalysed by 6-phosphogluconolactonase: pgl (AMJ98_CH00742).
Step 3: 6-Phospho-D-gluconate => D-Ribulose 5-phosphate. 6-Phospho-D-gluconate + NADP+ <=> D-Ribulose 5-phosphate + CO2 + NADPH + H+ (R01528, EC 1.1.1.44). Catalysed by 6-phosphogluconate dehydrogenase: gnd (AMJ98_CH02528), AMJ98_CH03707. Alternatively: 6-Phospho-D-gluconate + NAD+ <=> D-Ribulose 5-phosphate + CO2 + NADH + H+ (R10221, EC 1.1.1.343). Catalysed by 6-phosphogluconate dehydrogenase: gnd, AMJ98_CH03707.
Step 4: D-Ribulose 5-phosphate <=> D-Xylulose 5-phosphate (R01529, EC 5.1.3.1). Catalysed by ribulose-phosphate 3-epimerase: rpe (AMJ98_CH02324).
Step 5: From the product of step 3: D-Ribulose 5-phosphate <=> D-Ribose 5-phosphate. D-Ribose 5-phosphate <=> D-Ribulose 5-phosphate (R01056, EC 5.3.1.6). Catalysed by ribose 5-phosphate isomerase A: rpiA (AMJ98_CH02433).
Step 6: D-Ribose 5-phosphate + D-Xylulose 5-phosphate <=> Sedoheptulose 7-phosphate + D-Glyceraldehyde 3-phosphate. Sedoheptulose 7-phosphate + D-Glyceraldehyde 3-phosphate <=> D-Ribose 5-phosphate + D-Xylulose 5-phosphate (R01641, EC 2.2.1.1). Catalysed by transketolase: AMJ98_CH02452, AMJ98_CH02453, cbbT (AMJ98_CH03716).
Step 7: Sedoheptulose 7-phosphate + D-Glyceraldehyde 3-phosphate <=> D-Erythrose 4-phosphate + D-Fructose 6-phosphate (R08575, EC 2.2.1.2). Catalysed by transaldolase: tal (AMJ98_CH03904).
Step 8: D-Erythrose 4-phosphate + D-Xylulose 5-phosphate <=> D-Fructose 6-phosphate + D-Glyceraldehyde 3-phosphate. D-Fructose 6-phosphate + D-Glyceraldehyde 3-phosphate <=> D-Erythrose 4-phosphate + D-Xylulose 5-phosphate (R01067, EC 2.2.1.1). Catalysed by transketolase: AMJ98_CH02452, AMJ98_CH02453, cbbT.
Step 9: D-Fructose 6-phosphate <=> alpha-D-Glucose 6-phosphate. alpha-D-Glucose 6-phosphate <=> D-Fructose 6-phosphate (R13199, EC 5.3.1.9). Catalysed by glucose-6-phosphate isomerase: pgi (AMJ98_CH00493).
Step 10: alpha-D-Glucose 6-phosphate <=> beta-D-Glucose 6-phosphate (R02739, EC 5.3.1.9). Catalysed by glucose-6-phosphate isomerase: pgi.

[Citrate cycle (TCA cycle, Krebs cycle) (module M00009, complete in this genome)]
Step 1: Acetyl-CoA + Oxaloacetate <=> Citrate. Citrate + CoA <=> Acetyl-CoA + H2O + Oxaloacetate (R00351, EC 2.3.3.1). Catalysed by citrate synthase: gltA (AMJ98_CH01988), AMJ98_CH02234, citA (AMJ98_CH02235).
Step 2: Citrate => Isocitrate. Citrate <=> cis-Aconitate + H2O (R01325, EC 4.2.1.3). Catalysed by aconitate hydratase A / 2-methylisocitrate dehydratase: acnA (AMJ98_CH04170). Then: Isocitrate <=> cis-Aconitate + H2O (R01900, EC 4.2.1.3). Catalysed by aconitate hydratase A / 2-methylisocitrate dehydratase: acnA. Alternatively: Citrate <=> Isocitrate (R01324, EC 4.2.1.3). Catalysed by aconitate hydratase A / 2-methylisocitrate dehydratase: acnA.
Step 3: Isocitrate => 2-Oxoglutarate. Isocitrate + NADP+ <=> Oxalosuccinate + NADPH + H+ (R01899, EC 1.1.1.42). Catalysed by isocitrate dehydrogenase: icd (AMJ98_CH02374). Then: Oxalosuccinate <=> 2-Oxoglutarate + CO2 (R00268, EC 1.1.1.42). Catalysed by isocitrate dehydrogenase: icd. Alternatively: Isocitrate + NADP+ <=> 2-Oxoglutarate + CO2 + NADPH + H+ (R00267, EC 1.1.1.42). Catalysed by isocitrate dehydrogenase: icd.
Step 4: 2-Oxoglutarate + Enzyme N6-(lipoyl)lysine => [Dihydrolipoyllysine-residue succinyltransferase] S-succinyldihydrolipoyllysine. 2-Oxoglutarate + Thiamin diphosphate <=> 3-Carboxy-1-hydroxypropyl-ThPP + CO2 (R00621, EC 1.2.4.2). Catalysed by 2-oxoglutarate dehydrogenase E1 component: sucA (AMJ98_CH04117). Then: 3-Carboxy-1-hydroxypropyl-ThPP + Enzyme N6-(lipoyl)lysine <=> [Dihydrolipoyllysine-residue succinyltransferase] S-succinyldihydrolipoyllysine + Thiamin diphosphate (R03316, EC 1.2.4.2). Catalysed by 2-oxoglutarate dehydrogenase E1 component: sucA. Alternatively: 2-Oxoglutarate + Enzyme N6-(lipoyl)lysine <=> [Dihydrolipoyllysine-residue succinyltransferase] S-succinyldihydrolipoyllysine + CO2 (R01700, EC 1.2.4.2). Catalysed by 2-oxoglutarate dehydrogenase E1 component: sucA.
Step 5: [Dihydrolipoyllysine-residue succinyltransferase] S-succinyldihydrolipoyllysine => Succinyl-CoA + Enzyme N6-(dihydrolipoyl)lysine. Succinyl-CoA + Enzyme N6-(dihydrolipoyl)lysine <=> CoA + [Dihydrolipoyllysine-residue succinyltransferase] S-succinyldihydrolipoyllysine (R02570, EC 2.3.1.61). Catalysed by 2-oxoglutarate dehydrogenase E2 component (dihydrolipoamide succinyltransferase): sucB (AMJ98_CH04115).
Step 6: Enzyme N6-(dihydrolipoyl)lysine => Enzyme N6-(lipoyl)lysine. Enzyme N6-(dihydrolipoyl)lysine + NAD+ <=> Enzyme N6-(lipoyl)lysine + NADH + H+ (R07618, EC 1.8.1.4). Catalysed by dihydrolipoyl dehydrogenase: lpdA (AMJ98_CH02001), AMJ98_CH04110, lpdV (AMJ98_PB00091).
Step 7: Succinyl-CoA <=> Succinate. ATP + Succinate + CoA <=> ADP + Orthophosphate + Succinyl-CoA (R00405, EC 6.2.1.5). Catalysed by succinyl-CoA synthetase alpha subunit: sucD (AMJ98_CH04118); succinyl-CoA synthetase beta subunit: sucC (AMJ98_CH04119).
Step 8: Succinate <=> Fumarate. Quinone + Succinate <=> Hydroquinone + Fumarate (R02164, EC 1.3.5.1). Catalysed by succinate dehydrogenase flavoprotein subunit: sdhA (AMJ98_CH04124); succinate dehydrogenase iron-sulfur subunit: sdhB (AMJ98_CH04123); succinate dehydrogenase cytochrome b subunit: sdhC (AMJ98_CH04126); succinate dehydrogenase membrane anchor subunit: sdhD (AMJ98_CH04125).
Step 9: Fumarate <=> (S)-Malate. (S)-Malate <=> Fumarate + H2O (R01082, EC 4.2.1.2). Catalysed by fumarate hydratase, class I: fumA (AMJ98_CH02438); fumarate hydratase, class II: fumC (AMJ98_CH02436).
Step 10: (S)-Malate <=> Oxaloacetate. (S)-Malate + NAD+ <=> Oxaloacetate + NADH + H+ (R00342, EC 1.1.1.37). Catalysed by malate dehydrogenase: mdh (AMJ98_CH04120).

[Glycolysis, core module involving three-carbon compounds (module M00002, complete in this genome)]
Step 1: Glycerone phosphate <=> D-Glyceraldehyde 3-phosphate. D-Glyceraldehyde 3-phosphate <=> Glycerone phosphate (R01015, EC 5.3.1.1). Catalysed by triosephosphate isomerase (TIM): tpiA-1 (AMJ98_CH02238).
Step 2: D-Glyceraldehyde 3-phosphate <=> 3-Phospho-D-glyceroyl phosphate. D-Glyceraldehyde 3-phosphate + Orthophosphate + NAD+ <=> 3-Phospho-D-glyceroyl phosphate + NADH + H+ (R01061, EC 1.2.1.12). Catalysed by glyceraldehyde 3-phosphate dehydrogenase (phosphorylating): gap (AMJ98_CH03717).
Step 3: 3-Phospho-D-glyceroyl phosphate <=> 3-Phospho-D-glycerate. ATP + 3-Phospho-D-glycerate <=> ADP + 3-Phospho-D-glyceroyl phosphate (R01512, EC 2.7.2.3). Catalysed by phosphoglycerate kinase: pgk (AMJ98_CH03721).
Step 4: 3-Phospho-D-glycerate <=> 2-Phospho-D-glycerate. 2-Phospho-D-glycerate <=> 3-Phospho-D-glycerate (R01518, EC 5.4.2.11). Catalysed by 2,3-bisphosphoglycerate-dependent phosphoglycerate mutase: gpmA-1 (AMJ98_CH00175), AMJ98_CH02410, gpmA-2 (AMJ98_PC00160).
Step 5: 2-Phospho-D-glycerate <=> Phosphoenolpyruvate. 2-Phospho-D-glycerate <=> Phosphoenolpyruvate + H2O (R00658, EC 4.2.1.11). Catalysed by enolase 1/2/3: eno (AMJ98_CH01994).
Step 6: Phosphoenolpyruvate => Pyruvate. ATP + Pyruvate <=> ADP + Phosphoenolpyruvate (R00200, EC 2.7.1.40). Catalysed by pyruvate kinase: AMJ98_CH03766.

[Glyoxylate cycle (module M00012, complete in this genome)]
Step 1: Acetyl-CoA + Oxaloacetate <=> Citrate. Reaction R00351 (gltA, AMJ98_CH02234, citA), as in step 1 of module M00009.
Step 2: Citrate => cis-Aconitate. Reaction R01325 (acnA), as in step 2 of module M00009.
Step 3: cis-Aconitate => Isocitrate. Reaction R01900 (acnA), as in step 2 of module M00009.
Step 4: Isocitrate => Glyoxylate. Isocitrate <=> Succinate + Glyoxylate (R00479, EC 4.1.3.1). Catalysed by isocitrate/methylisocitrate lyase: aceA (AMJ98_CH00753).
Step 5: Acetyl-CoA + Glyoxylate <=> (S)-Malate. (S)-Malate + CoA <=> Acetyl-CoA + H2O + Glyoxylate (R00472, EC 2.3.3.9). Catalysed by malate synthase: glcB (AMJ98_CH00053).
Step 6: (S)-Malate <=> Oxaloacetate. Reaction R00342 (mdh), as in step 10 of module M00009.

[Entner-Doudoroff pathway, glucose-6P => glyceraldehyde-3P + pyruvate (module M00008, complete in this genome)]
Step 1: beta-D-Glucose 6-phosphate => D-Glucono-1,5-lactone 6-phosphate. Reaction R02736 (zwf-1, zwf-2), as in step 1 of module M00004.
Step 2: D-Glucono-1,5-lactone 6-phosphate => 6-Phospho-D-gluconate. Reaction R02035 (pgl), as in step 2 of module M00004.
Step 3: 6-Phospho-D-gluconate => 2-Dehydro-3-deoxy-6-phospho-D-gluconate. 6-Phospho-D-gluconate <=> 2-Dehydro-3-deoxy-6-phospho-D-gluconate + H2O (R02036, EC 4.2.1.12). Catalysed by phosphogluconate dehydratase: edd (AMJ98_CH00741).
Step 4: 2-Dehydro-3-deoxy-6-phospho-D-gluconate <=> D-Glyceraldehyde 3-phosphate + Pyruvate (R05605, EC 4.1.2.14). Catalysed by 2-dehydro-3-deoxyphosphogluconate aldolase / (4S)-4-hydroxy-2-oxoglutarate aldolase: eda (AMJ98_CH03867).

[Glycine cleavage system (module M00621, complete in this genome)]
Step 1: Glycine + Lipoylprotein <=> [Protein]-S8-aminomethyldihydrolipoyllysine + CO2 (R03425, EC 1.4.4.2). Catalysed by glycine cleavage system P protein (glycine dehydrogenase): gcvP (AMJ98_CH02297).
Step 2: [Protein]-S8-aminomethyldihydrolipoyllysine + Tetrahydrofolate <=> Dihydrolipoylprotein + 5,10-Methylenetetrahydrofolate + Ammonia (R04125, EC 2.1.2.10). Catalysed by glycine cleavage system T protein (aminomethyltransferase): gcvT (AMJ98_CH02295).
Step 3: Dihydrolipoylprotein => Lipoylprotein. Dihydrolipoylprotein + NAD+ <=> Lipoylprotein + NADH + H+ (R03815, EC 1.8.1.4). Catalysed by dihydrolipoyl dehydrogenase: lpdA, AMJ98_CH04110, lpdV.
Step 4: From the substrate of step 2: Glycine + Tetrahydrofolate => Ammonia + 5,10-Methylenetetrahydrofolate. Glycine + Tetrahydrofolate + NAD+ <=> 5,10-Methylenetetrahydrofolate + Ammonia + CO2 + NADH + H+ (R01221, EC 1.4.1.27). Catalysed by glycine cleavage system P protein (glycine dehydrogenase): gcvP; dihydrolipoyl dehydrogenase: lpdA, AMJ98_CH04110, lpdV; glycine cleavage system T protein (aminomethyltransferase): gcvT; glycine cleavage system H protein: gcvH (AMJ98_CH02296).

[Serine biosynthesis, glycerate-3P => serine (module M00020, complete in this genome)]
Step 1: 3-Phospho-D-glycerate => 3-Phosphonooxypyruvate. 3-Phospho-D-glycerate + NAD+ <=> 3-Phosphonooxypyruvate + NADH + H+ (R01513, EC 1.1.1.95). Catalysed by D-3-phosphoglycerate dehydrogenase / 2-oxoglutarate reductase: serA (AMJ98_CH03671).
Step 2: 3-Phosphonooxypyruvate => O-Phospho-L-serine. O-Phospho-L-serine + 2-Oxoglutarate <=> 3-Phosphonooxypyruvate + L-Glutamate (R04173, EC 2.6.1.52). Catalysed by phosphoserine aminotransferase: serC (AMJ98_CH03672).
Step 3: O-Phospho-L-serine => L-Serine. O-Phospho-L-serine + H2O <=> L-Serine + Orthophosphate (R00582, EC 3.1.3.3). Catalysed by phosphoserine phosphatase: AMJ98_CH02958.

[Propanoyl-CoA metabolism, propanoyl-CoA => succinyl-CoA (module M00741, complete in this genome)]
Step 1: Propanoyl-CoA => (S)-Methylmalonyl-CoA. ATP + Propanoyl-CoA + HCO3- <=> ADP + Orthophosphate + (S)-Methylmalonyl-CoA (R01859, EC 6.4.1.3). Catalysed by propionyl-CoA carboxylase alpha subunit: pccA (AMJ98_CH02279); propionyl-CoA carboxylase beta subunit: pccB (AMJ98_CH02285).
Step 2: (S)-Methylmalonyl-CoA => (R)-Methylmalonyl-CoA. (R)-Methylmalonyl-CoA <=> (S)-Methylmalonyl-CoA (R02765, EC 5.1.99.1). Catalysed by methylmalonyl-CoA/ethylmalonyl-CoA epimerase: AMJ98_CH01649.
Step 3: (R)-Methylmalonyl-CoA <=> Succinyl-CoA (R00833, EC 5.4.99.2). Catalysed by methylmalonyl-CoA mutase: bhbA (AMJ98_PE00256).

[Cysteine biosynthesis, serine => cysteine (module M00021, complete in this genome)]
Step 1: L-Serine => O-Acetyl-L-serine. L-Serine + Acetyl-CoA <=> O-Acetyl-L-serine + CoA (R00586, EC 2.3.1.30). Catalysed by serine O-acetyltransferase: cysE-1 (AMJ98_CH01960), cysE-2 (AMJ98_CH03856).
Step 2: O-Acetyl-L-serine + Hydrogen sulfide => L-Cysteine. O-Acetyl-L-serine + Hydrogen sulfide <=> L-Cysteine + Acetate (R00897, EC 2.5.1.47). Catalysed by cysteine synthase: cysK (AMJ98_CH00339), cysB (AMJ98_CH01824).

[CAM (Crassulacean acid metabolism), light (module M00169, complete in this genome)]
Step 1: (S)-Malate <=> Pyruvate + CO2. (S)-Malate + NADP+ <=> Pyruvate + CO2 + NADPH + H+ (R00216, EC 1.1.1.40). Catalysed by malate dehydrogenase (oxaloacetate-decarboxylating)(NADP+): tme (AMJ98_CH00407), dme (AMJ98_CH02412).
Step 2: Pyruvate => Phosphoenolpyruvate. ATP + Pyruvate + Orthophosphate <=> AMP + Phosphoenolpyruvate + Diphosphate (R00206, EC 2.7.9.1). Catalysed by pyruvate, orthophosphate dikinase: ppdK (AMJ98_CH01020).

[Reductive pentose phosphate cycle (Calvin cycle) (module M00165, partly present)]
Step 1: CO2 + D-Ribulose 1,5-bisphosphate => 3-Phospho-D-glycerate. Reaction R00024. No gene is listed for this step.
Step 2: 3-Phospho-D-glycerate <=> 3-Phospho-D-glyceroyl phosphate. Reaction R01512 (pgk), as in step 3 of module M00002.
Step 3: 3-Phospho-D-glyceroyl phosphate <=> D-Glyceraldehyde 3-phosphate. Reaction R01061 (gap), as in step 2 of module M00002.
Step 4: D-Glyceraldehyde 3-phosphate <=> Glycerone phosphate. Reaction R01015 (tpiA-1), as in step 1 of module M00002.
Step 5: D-Glyceraldehyde 3-phosphate + Glycerone phosphate <=> D-Fructose 1,6-bisphosphate. D-Fructose 1,6-bisphosphate <=> Glycerone phosphate + D-Glyceraldehyde 3-phosphate (R01068, EC 4.1.2.13). Catalysed by fructose-bisphosphate aldolase, class I: AMJ98_CH03722.
Step 6: D-Fructose 1,6-bisphosphate => D-Fructose 6-phosphate. Reaction R00762. No gene is listed for this step.
Step 7: D-Fructose 6-phosphate + D-Glyceraldehyde 3-phosphate <=> D-Erythrose 4-phosphate + D-Xylulose 5-phosphate. Reaction R01067 (AMJ98_CH02452, AMJ98_CH02453, cbbT), as in step 8 of module M00004.
Step 8: D-Erythrose 4-phosphate + Glycerone phosphate => Sedoheptulose 1,7-bisphosphate. Sedoheptulose 1,7-bisphosphate <=> Glycerone phosphate + D-Erythrose 4-phosphate (R01829, EC 4.1.2.13). Catalysed by fructose-bisphosphate aldolase, class I: AMJ98_CH03722.
Step 9: From the product of step 7: D-Erythrose 4-phosphate + D-Fructose 6-phosphate <=> Sedoheptulose 7-phosphate + D-Glyceraldehyde 3-phosphate. Reaction R08575 (tal), as in step 7 of module M00004.
Step 10: From the product of step 8: Sedoheptulose 1,7-bisphosphate => Sedoheptulose 7-phosphate. Reaction R01845. No gene is listed for this step.
Step 11: Sedoheptulose 7-phosphate + D-Glyceraldehyde 3-phosphate <=> D-Ribose 5-phosphate + D-Xylulose 5-phosphate. Reaction R01641 (AMJ98_CH02452, AMJ98_CH02453, cbbT), as in step 6 of module M00004.
Step 12: D-Ribose 5-phosphate <=> D-Ribulose 5-phosphate. Reaction R01056 (rpiA), as in step 5 of module M00004.
Step 13: From the product of step 11: D-Xylulose 5-phosphate <=> D-Ribulose 5-phosphate. Reaction R01529 (rpe), as in step 4 of module M00004.
Step 14: D-Ribulose 5-phosphate => D-Ribulose 1,5-bisphosphate. Reaction R01523. No gene is listed for this step.

[Further reactions]
- Acetyl-CoA => Malonyl-CoA. ATP + Acetyl-CoA + HCO3- <=> ADP + Orthophosphate + Malonyl-CoA (R00742, EC 6.4.1.2). Catalysed by acetyl-CoA carboxylase, biotin carboxylase subunit: accC-1 (AMJ98_CH01925), accC-2 (AMJ98_PB00259); acetyl-CoA carboxylase carboxyl transferase subunit alpha: accA (AMJ98_CH04052); acetyl-CoA carboxylase carboxyl transferase subunit beta: accD (AMJ98_CH00023); acetyl-CoA carboxylase biotin carboxyl carrier protein: accB-1 (AMJ98_CH01926), accB-2 (AMJ98_PB00260).
- 3-Hydroxypropionyl-CoA => Propenoyl-CoA. 3-Hydroxypropionyl-CoA <=> Propenoyl-CoA + H2O (R03045, EC 4.2.1.17). Catalysed by 3-hydroxyacyl-CoA dehydrogenase / enoyl-CoA hydratase / 3-hydroxybutyryl-CoA epimerase: fadJ (AMJ98_CH00573).
- Crotonoyl-CoA <=> (S)-3-Hydroxybutanoyl-CoA. (S)-3-Hydroxybutanoyl-CoA <=> Crotonoyl-CoA + H2O (R03026, EC 4.2.1.150, 4.2.1.17). Catalysed by short-chain-enoyl-CoA hydratase: AMJ98_CH01759; 3-hydroxyacyl-CoA dehydrogenase / enoyl-CoA hydratase / 3-hydroxybutyryl-CoA epimerase: fadJ.
- (S)-3-Hydroxybutanoyl-CoA <=> Acetoacetyl-CoA. (S)-3-Hydroxybutanoyl-CoA + NAD+ <=> Acetoacetyl-CoA + NADH + H+ (R01975, EC 1.1.1.35). Catalysed by 3-hydroxyacyl-CoA dehydrogenase / enoyl-CoA hydratase / 3-hydroxybutyryl-CoA epimerase: fadJ.
- Acetoacetyl-CoA <=> Acetyl-CoA. 2 Acetyl-CoA <=> CoA + Acetoacetyl-CoA (R00238, EC 2.3.1.9). Catalysed by acetyl-CoA C-acetyltransferase: fadA (AMJ98_CH00572), phbA (AMJ98_CH04246), AMJ98_PB00086, vraB (AMJ98_PE00017).
- Acetoacetyl-CoA <=> (R)-3-Hydroxybutanoyl-CoA. (R)-3-Hydroxybutanoyl-CoA + NADP+ <=> Acetoacetyl-CoA + NADPH + H+ (R01977, EC 1.1.1.36). Catalysed by acetoacetyl-CoA reductase: phbB (AMJ98_CH04247).
- (2S)-Ethylmalonyl-CoA <=> (2R)-Ethylmalonyl-CoA (R09979, EC 5.1.99.1). Catalysed by methylmalonyl-CoA/ethylmalonyl-CoA epimerase: AMJ98_CH01649.
- Pyruvate => Oxaloacetate. ATP + Pyruvate + HCO3- <=> ADP + Orthophosphate + Oxaloacetate (R00344, EC 6.4.1.1). Catalysed by pyruvate carboxylase: pyc (AMJ98_CH04229).
- alpha-D-Glucose => alpha-D-Glucose 6-phosphate. ATP + alpha-D-Glucose <=> ADP + alpha-D-Glucose 6-phosphate (R01786, EC 2.7.1.2). Catalysed by glucokinase: glk (AMJ98_CH00178).
- Glycine => L-Serine. 5,10-Methylenetetrahydrofolate + Glycine + H2O <=> Tetrahydrofolate + L-Serine (R00945, EC 2.1.2.1). Catalysed by glycine hydroxymethyltransferase: glyA (AMJ98_CH01550).
- D-Glycerate => 2-Phospho-D-glycerate. D-Glycerate + ATP <=> 2-Phospho-D-glycerate + ADP (R08572, EC 2.7.1.165). Catalysed by glycerate 2-kinase: ttuD (AMJ98_CH01838).
- CO2 <=> Formylmethanofuran. Formylmethanofuran + 2 Oxidized ferredoxin + H2O <=> Methanofuran + 2 Reduced ferredoxin + CO2 + 2 H+ (R03015, EC 1.2.7.12). Catalysed by 4Fe-4S ferredoxin: AMJ98_CH02815.
- Acetate <=> Acetyl phosphate. ATP + Acetate <=> ADP + Acetyl phosphate (R00315, EC 2.7.2.1). Catalysed by acetate kinase: ackA (AMJ98_CH03656).
- Acetate => Acetyl-CoA. ATP + Acetate + CoA <=> AMP + Diphosphate + Acetyl-CoA (R00235, EC 6.2.1.1). Catalysed by acetyl-CoA synthetase: AMJ98_CH03995, acsA (AMJ98_CH04346).
- Formate + Tetrahydrofolate => 10-Formyltetrahydrofolate. Tetrahydrofolate + Formate + ATP <=> ADP + Orthophosphate + 10-Formyltetrahydrofolate (R00943, EC 6.3.4.3). Catalysed by formate--tetrahydrofolate ligase: fhs (AMJ98_CH03233).
- 10-Formyltetrahydrofolate => 5,10-Methenyltetrahydrofolate. 5,10-Methenyltetrahydrofolate + H2O <=> 10-Formyltetrahydrofolate + H+ (R01655, EC 3.5.4.9). Catalysed by methylenetetrahydrofolate dehydrogenase (NADP+) / methenyltetrahydrofolate cyclohydrolase: folD (AMJ98_CH00733).
- 5,10-Methenyltetrahydrofolate => 5,10-Methylenetetrahydrofolate. 5,10-Methylenetetrahydrofolate + NADP+ <=> 5,10-Methenyltetrahydrofolate + NADPH (R01220, EC 1.5.1.5). Catalysed by methylenetetrahydrofolate dehydrogenase (NADP+) / methenyltetrahydrofolate cyclohydrolase: folD.
- 5,10-Methylenetetrahydrofolate => 5-Methyltetrahydrofolate. 5-Methyltetrahydrofolate + NAD+ <=> 5,10-Methylenetetrahydrofolate + NADH + H+ (R07168, EC 1.5.1.54). Catalysed by methylenetetrahydrofolate reductase (NADH): metF (AMJ98_CH03039).
- Propanoyl-CoA => Propenoyl-CoA. Electron-transferring flavoprotein + Propanoyl-CoA <=> Reduced electron-transferring flavoprotein + Propenoyl-CoA (R04432, EC 1.3.8.1). Catalysed by butyryl-CoA dehydrogenase: AMJ98_PB00087.
- 3-Oxopropanoate => Acetyl-CoA. 3-Oxopropanoate + CoA + NAD+ <=> Acetyl-CoA + CO2 + NADH + H+ (R00705, EC 1.2.1.18, 1.2.1.27). Catalysed by malonate-semialdehyde dehydrogenase (acetylating) / methylmalonate-semialdehyde dehydrogenase: iolA (AMJ98_CH00770).
- 3-Oxopropanoate => Acetyl-CoA. 3-Oxopropanoate + CoA + NADP+ <=> Acetyl-CoA + CO2 + NADPH + H+ (R00706, EC 1.2.1.18). Catalysed by malonate-semialdehyde dehydrogenase (acetylating) / methylmalonate-semialdehyde dehydrogenase: iolA.
- 2-Dehydro-3-deoxy-D-gluconate => 2-Dehydro-3-deoxy-6-phospho-D-gluconate. ATP + 2-Dehydro-3-deoxy-D-gluconate <=> ADP + 2-Dehydro-3-deoxy-6-phospho-D-gluconate (R01541, EC 2.7.1.45). Catalysed by 2-dehydro-3-deoxygluconokinase: kdgK (AMJ98_CH03258).
- Oxaloacetate => Phosphoenolpyruvate. ATP + Oxaloacetate <=> ADP + Phosphoenolpyruvate + CO2 (R00341, EC 4.1.1.49). Catalysed by phosphoenolpyruvate carboxykinase (ATP): pckA (AMJ98_CH00037).
- D-Ribose 5-phosphate <=> 5-Phospho-alpha-D-ribose 1-diphosphate. ATP + D-Ribose 5-phosphate <=> AMP + 5-Phospho-alpha-D-ribose 1-diphosphate (R01049, EC 2.7.6.1). Catalysed by ribose-phosphate pyrophosphokinase: prs (AMJ98_CH03180).
- (Z)-But-2-ene-1,2,3-tricarboxylate <=> (2S,3R)-3-Hydroxybutane-1,2,3-tricarboxylate. (2S,3R)-3-Hydroxybutane-1,2,3-tricarboxylate <=> (Z)-But-2-ene-1,2,3-tricarboxylate + H2O (R04425, EC 4.2.1.99). Catalysed by aconitate hydratase A / 2-methylisocitrate dehydratase: acnA.
- Pyruvate => Acetyl-CoA. Pyruvate + CoA + NAD+ <=> Acetyl-CoA + CO2 + NADH + H+ (R00209, EC 1.2.1.104). Catalysed by pyruvate dehydrogenase E1 component subunit alpha: pdhA (AMJ98_CH01996); pyruvate dehydrogenase E1 component subunit beta: pdhB (AMJ98_CH01997); dihydrolipoyl dehydrogenase: lpdA, AMJ98_CH04110, lpdV; pyruvate dehydrogenase E2 component (dihydrolipoyllysine-residue acetyltransferase): pdhC (AMJ98_CH01998).
- Butanoyl-CoA => Crotonoyl-CoA. Butanoyl-CoA + FAD <=> FADH2 + Crotonoyl-CoA (R01175, EC 1.3.8.1). Catalysed by butyryl-CoA dehydrogenase: AMJ98_PB00087.
- (S)-3-Hydroxybutanoyl-CoA <=> Acetoacetyl-CoA. (S)-3-Hydroxybutanoyl-CoA + NADP+ <=> Acetoacetyl-CoA + NADPH + H+ (R01976, EC 1.1.1.157). Catalysed by 3-hydroxybutyryl-CoA dehydrogenase: hbdA (AMJ98_CH04017).
- 2-Oxoglutarate => Succinyl-CoA. 2-Oxoglutarate + CoA + NAD+ <=> Succinyl-CoA + CO2 + NADH + H+ (R08549, EC 1.2.1.105). Catalysed by 2-oxoglutarate dehydrogenase E1 component: sucA; dihydrolipoyl dehydrogenase: lpdA, AMJ98_CH04110, lpdV; 2-oxoglutarate dehydrogenase E2 component (dihydrolipoamide succinyltransferase): sucB.
- alpha-D-Glucose 6-phosphate <=> beta-D-Fructose 6-phosphate (R02740, EC 5.3.1.9). Catalysed by glucose-6-phosphate isomerase: pgi.
- L-Serine => Ammonia + Pyruvate. L-Serine <=> Pyruvate + Ammonia (R00220, EC 4.3.1.17, 4.3.1.19). Catalysed by L-serine dehydratase: sdaA (AMJ98_CH02266); threonine dehydratase: ilvA (AMJ98_CH01808), AMJ98_CH03761, eutB (AMJ98_PE00276), tdcB (AMJ98_PE00460); L-serine/L-threonine ammonia-lyase: AMJ98_CH04325.
- Formylmethanofuran => Formate. Formylmethanofuran + H2O <=> Formate + Methanofuran (R08060, EC 1.2.7.12). Catalysed by 4Fe-4S ferredoxin: AMJ98_CH02815.
- Formate => CO2. Formate + NAD+ <=> H+ + CO2 + NADH (R00519, EC 1.17.1.9). Catalysed by formate dehydrogenase major subunit: AMJ98_CH04083; formate dehydrogenase iron-sulfur subunit: AMJ98_CH04084; formate dehydrogenase subunit delta: AMJ98_CH04081; formate dehydrogenase subunit gamma: AMJ98_CH04085.
- D-Gluconic acid => 6-Phospho-D-gluconate. ATP + D-Gluconic acid <=> ADP + 6-Phospho-D-gluconate (R01737, EC 2.7.1.12). Catalysed by gluconokinase: idnK-1 (AMJ98_CH00777), idnK-2 (AMJ98_PB00202).
- Formaldehyde => Formate. S-Formylglutathione + H2O <=> Formate + Glutathione (R00527, EC 3.1.2.12). Catalysed by S-formylglutathione hydrolase: AMJ98_PE00478.
- Formaldehyde => Formate. Formaldehyde + NAD+ + H2O <=> Formate + NADH + H+ (R00604, EC 1.2.1.46). Catalysed by glutathione-independent formaldehyde dehydrogenase: fdhA (AMJ98_PB00177).
- Formaldehyde => Formate. Glutathione + Formaldehyde <=> S-(Hydroxymethyl)glutathione (R06982, EC 4.4.1.22). Catalysed by S-(hydroxymethyl)glutathione synthase: gfa (AMJ98_PE00477).
- Formaldehyde => Formate. S-(Hydroxymethyl)glutathione + NAD+ <=> S-Formylglutathione + NADH + H+ (R06983, EC 1.1.1.284). Catalysed by S-(hydroxymethyl)glutathione dehydrogenase / alcohol dehydrogenase: adhI-1 (AMJ98_CH02280), adhI-2 (AMJ98_PE00479).
- Links beta-D-Glucose and D-Glucono-1,5-lactone. beta-D-Glucose + NAD+ <=> D-Glucono-1,5-lactone + NADH + H+ (R01520, EC 1.1.1.47). Catalysed by glucose 1-dehydrogenase: AMJ98_CH02623.
- D-Glucono-1,5-lactone => D-Gluconic acid. D-Glucono-1,5-lactone + H2O <=> D-Gluconic acid (R01519, EC 3.1.1.17). Catalysed by gluconolactonase: AMJ98_CH03940, AMJ98_PB00197, AMJ98_PE00562.
- Links beta-D-Glucose and D-Glucono-1,5-lactone. beta-D-Glucose + NADP+ <=> D-Glucono-1,5-lactone + NADPH + H+ (R01521, EC 1.1.1.47). Catalysed by glucose 1-dehydrogenase: AMJ98_CH02623.

[Modules complete in this genome]
- Serine biosynthesis, glycerate-3P => serine (M00020)
- Cysteine biosynthesis, serine => cysteine (M00021)
- Citrate cycle, first carbon oxidation, oxaloacetate => 2-oxoglutarate (M00010)
- Citrate cycle, second carbon oxidation, 2-oxoglutarate => oxaloacetate (M00011)
- Glyoxylate cycle (M00012)
- Glycolysis, core module involving three-carbon compounds (M00002)
- Pentose phosphate pathway (Pentose phosphate cycle) (M00004)
- PRPP biosynthesis, ribose-5P => PRPP (M00005)
- Pentose phosphate pathway, oxidative phase, glucose-6P => ribulose-5P (M00006)
- Pentose phosphate pathway, non-oxidative phase, fructose-6P => ribose-5P (M00007)
- Entner-Doudoroff pathway, glucose-6P => glyceraldehyde-3P + pyruvate (M00008)
- Citrate cycle (TCA cycle, Krebs cycle) (M00009)
- Propanoyl-CoA metabolism, propanoyl-CoA => succinyl-CoA (M00741)
- Glycine cleavage system (M00621)
- Pyruvate oxidation, pyruvate => acetyl-CoA (M00307)
- CAM (Crassulacean acid metabolism), light (M00169)
